AGORA2 Acinetobacter sp RUH2624: Lipopolysaccharide biosynthesis
Organism: Acinetobacter sp RUH2624
30 reactions and 10 genes.

1. 3-deoxy-D-manno-octulosonic-acid 8-phosphate synthease, reversible, EC 2.5.1.55
   D-Arabinose 5-phosphate + H2O + Phosphoenolpyruvate <-> 3-Deoxy-D-manno-octulosonate 8-phosphate + phosphate  (cytosol)
   Genes: HMPREF0014_RS12730

2. 3-deoxy-manno-octulosonate-8-phosphatase, EC 3.1.3.45
   H2O + 3-Deoxy-D-manno-octulosonate 8-phosphate -> 3-Deoxy-D-manno-2-octulosonate + phosphate  (cytosol)
   Genes: HMPREF0014_RS09205

3. 3-deoxy-manno-octulosonate cytidylyltransferase, EC 2.7.7.38
   CTP + 3-Deoxy-D-manno-2-octulosonate -> CMP-3-deoxy-D-manno-octulosonate + Diphosphate  (cytosol)
   Genes: HMPREF0014_RS11035

4. 3-deoxy-D-manno-octulosonic acid transferase, EC 2.4.99.13
   CMP-3-deoxy-D-manno-octulosonate + KDO-lipid IV(A) <-> CMP + H+ + KDO(2)-lipid IV(A)  (cytosol)

5. Endotoxin Synthesis (lauroyl transferase), EC 2.3.1.-
   Dodecanoyl-ACP (n-C12:0ACP) + KDO(2)-lipid IV(A) -> acyl carrier protein + KDO(2)-lipid IV(A) with laurate  (cytosol)
   Genes: HMPREF0014_RS16610 or HMPREF0014_RS23095

6. Endotoxin Synthesis (myristoyl transferase), EC 2.3.1.-
   KDO(2)-lipid IV(A) with laurate + Myristoyl-ACP (n-C14:0ACP) -> acyl carrier protein + KDO(2)-lipid (A)  (cytosol)

7. heptosyltransferase I (LPS core synthesis), EC 2.4.1.-
   ADP-L-glycero-D-manno-heptose + KDO(2)-lipid (A) -> ADP + H+ + heptosyl-kdo2-lipidA  (cytosol)

8. heptosyltransferase II (LPS core synthesis), EC 2.4.1.-
   ADP-L-glycero-D-manno-heptose + heptosyl-kdo2-lipidA -> ADP + H+ + heptosyl-heptosyl-kdo2-lipidA  (cytosol)

9. LPS heptose kinase I (LPS core synthesis), EC 2.7.1.166
   ATP + heptosyl-heptosyl-kdo2-lipidA -> ADP + H+ + phospho-heptosyl-heptosyl-kdo2-lipidA  (cytosol)

10. heptosyltransferase III (LPS core synthesis), EC 2.4.1.-
   ADP-L-glycero-D-manno-heptose + phospho-heptosyl-heptosyl-kdo2-lipidA -> ADP + H+ + heptosyl-phospho-heptosyl-heptosyl-kdo2-lipidA  (cytosol)

11. LPS heptose kinase II (LPS core synthesis), EC 2.7.1.167
   ATP + heptosyl-phospho-heptosyl-heptosyl-kdo2-lipidA -> ADP + H+ + phospho-heptosyl-phospho-heptosyl-heptosyl-kdo2-lipidA  (cytosol)

12. 3-deoxy-D-manno-octulosonic acid transferase III (LPS core biosynthesis), EC 2.4.99.12
   CMP-3-deoxy-D-manno-octulosonate + phospho-heptosyl-phospho-heptosyl-heptosyl-kdo2-lipidA -> CMP + H+ + kdo-phospho-heptosyl-phospho-heptosyl-heptosyl-kdo2-lipidA  (cytosol)

13. rhamnosyltransferase I (LPS core biosynthesis), EC 2.4.1.-
   dTDP-L-rhamnose + kdo-phospho-heptosyl-phospho-heptosyl-heptosyl-kdo2-lipidA -> dTDP + H+ + inner core oligosaccharide lipid A (E coli)  (cytosol)

14. glucosyltransferase I (LPS core synthesis), EC 2.4.1.-
   inner core oligosaccharide lipid A (E coli) + UDPglucose -> glucosyl-inner core oligosaccharide lipid A + H+ + UDP  (cytosol)

15. galactosyltransferase I (LPS core synthesis), EC 2.4.1.-
   glucosyl-inner core oligosaccharide lipid A + UDPglucose -> galactosyl-glucosyl-inner core oligosaccharide lipid A + H+ + UDP  (cytosol)

16. glucosyltransferase II (LPS core synthesis), EC 2.4.1.-
   galactosyl-glucosyl-inner core oligosaccharide lipid A + UDPglucose -> glucosyl-galactosyl-glucosyl-inner core oligosaccharide lipid A + H+ + UDP  (cytosol)

17. glucosyltransferase III (LPS core synthesis), EC 2.4.1.-
   glucosyl-galactosyl-glucosyl-inner core oligosaccharide lipid A + UDPglucose -> glucosyl-glucosyl-galactosyl-glucosyl-inner core oligosaccharide lipid A + H+ + UDP  (cytosol)

18. heptosyltransferase IV (LPS core synthesis), EC 2.4.1.56
   ADP-L-glycero-D-manno-heptose + glucosyl-glucosyl-galactosyl-glucosyl-inner core oligosaccharide lipid A -> ADP + core oligosaccharide lipid A + H+  (cytosol)

19. 3-deoxy-D-manno-octulosonic acid transferase, EC 2.4.99.12
   CMP-3-deoxy-D-manno-octulosonate + 2,3,23-Tetrakis(beta-hydroxymyristoyl)-D-glucosaminyl-1,6-beta-D-glucosamine 1,4-bisphosphate -> CMP + H+ + KDO-lipid IV(A)  (cytosol)

20. sedoheptulose 7-phosphate isomerase (reversible), EC 5.3.1.-
   Sedoheptulose 7-phosphate <-> D-Glycero-D-manno-heptose 7-phosphate  (cytosol)

21. D-glycero-D-manno-heptose 7-phosphate kinase, EC 2.7.1.167, 2.7.7.70
   ATP + D-Glycero-D-manno-heptose 7-phosphate -> ADP + D-Glycero-D-manno-heptose 1,7-bisphosphate + H+  (cytosol)

22. D-glycero-D-manno-heptose 1,7-bisphosphate phosphatase, EC 3.1.3.82, 3.1.3.83
   D-Glycero-D-manno-heptose 1,7-bisphosphate + H2O -> D-Glycero-D-manno-heptose 1-phosphate + phosphate  (cytosol)

23. D-glycero-D-manno-hepose 1-phosphate adenyltransferase, EC 2.7.1.167, 2.7.7.70
   ATP + D-Glycero-D-manno-heptose 1-phosphate + H+ -> ADP-D-glycero-D-manno-heptose + Diphosphate  (cytosol)

24. ADP-D-glycero-D-manno-heptose epimerase, EC 5.1.3.20
   ADP-D-glycero-D-manno-heptose -> ADP-L-glycero-D-manno-heptose  (cytosol)

25. dTDP-4-dehydrorhamnose reductase, reversible, EC 1.1.1.133
   dTDP-4-dehydro-6-deoxy-L-mannose(2-) + H+ + NADPH <-> dTDP-L-rhamnose + NADP+  (cytosol)

26. UDP-3-O-acetylglucosamine deacetylase, EC 3.5.1.108
   H2O + UDP-3-O-(3-hydroxytetradecanoyl)-N-acetylglucosamine -> Acetate + UDP-3-O-(3-hydroxytetradecanoyl)-D-glucosamine  (cytosol)
   Genes: HMPREF0014_RS20365

27. UDP-3-O-(3-hydroxymyristoyl)glucosamine acyltransferase, EC 2.3.1.191
   (R)-3-Hydroxytetradecanoyl-[acyl-carrier protein] + UDP-3-O-(3-hydroxytetradecanoyl)-D-glucosamine -> acyl carrier protein + H+ + UDP-2,3-bis(3-hydroxytetradecanoyl)glucosamine  (cytosol)
   Genes: HMPREF0014_RS13125

28. Lipid A disaccaride synthase, EC 2.4.1.182
   2,3-Bis(3-hydroxytetradecanoyl)-beta-D-glucosaminyl 1-phosphate + UDP-2,3-bis(3-hydroxytetradecanoyl)glucosamine -> H+ + Lipid A Disaccharide + UDP  (cytosol)
   Genes: HMPREF0014_RS11440

29. Tetraacyldisaccharide 4kinase, EC 2.7.1.130
   ATP + Lipid A Disaccharide -> ADP + H+ + 2,3,23-Tetrakis(beta-hydroxymyristoyl)-D-glucosaminyl-1,6-beta-D-glucosamine 1,4-bisphosphate  (cytosol)
   Genes: HMPREF0014_RS11030

30. UDP-sugar hydrolase, EC 3.6.1.45
   H2O + UDP-2,3-bis(3-hydroxytetradecanoyl)glucosamine -> 2 H+ + 2,3-Bis(3-hydroxytetradecanoyl)-beta-D-glucosaminyl 1-phosphate + UMP  (cytosol)
   Genes: HMPREF0014_RS14280